Nitrogen cycle - Burkholderia cepacia GG4
KEGG pathway bct01310
Organism: Burkholderia cepacia GG4 (Prokaryotes > Bacteria > Betaproteobacteria > Burkholderia)
Derived from the reference map by orthology, which does not show that the pathway is active here.
Class: Pathway map

Assimilatory nitrate reduction, nitrate => ammonia (module M00531, complete in this genome):
1) Nitrate => Nitrite. Nitrite + Acceptor + H2O <=> Nitrate + Reduced acceptor (R00798, EC 1.7.99.-). Catalysed by assimilatory nitrate reductase catalytic subunit: GEM_5362.
2) Nitrite => Ammonia. Ammonia + 3 NAD+ + 2 H2O <=> Nitrite + 3 NADH + 3 H+ (R00787, EC 1.7.1.15, 1.7.1.4). Catalysed by nitrite reductase (NADH) large subunit: GEM_3952; nitrite reductase (NADH) small subunit: GEM_3953; nitrite reductase [NAD(P)H] small subunit: GEM_5361; nitrite reductase [NAD(P)H] large subunit: GEM_5360. Alternatively: Ammonia + 3 NADP+ + 2 H2O <=> Nitrite + 3 NADPH + 3 H+ (R00789, EC 1.7.1.4). Catalysed by nitrite reductase [NAD(P)H] small subunit: GEM_5361; nitrite reductase [NAD(P)H] large subunit: GEM_5360.

Modules complete in this genome:
Assimilatory nitrate reduction, nitrate => ammonia (M00531)
